A KEGG organism pathway
Organism: Microcella daejeonensis (Prokaryotes > Bacteria > Actinomycetota > Microcella)
Projected from a reference pathway through KEGG orthologs, so not all of it need apply to this organism.

## Reaction sequence 1
Step 1: GTP => 2,5-Diamino-6-(5-phospho-D-ribosylamino)pyrimidin-4(3H)-one. GTP + 4 H2O <=> Formate + 2,5-Diamino-6-(5-phospho-D-ribosylamino)pyrimidin-4(3H)-one + 2 Orthophosphate (R00425, EC 3.5.4.25). Catalysed by 3,4-dihydroxy 2-butanone 4-phosphate synthase / GTP cyclohydrolase II: ribB (OVN18_02645).
Step 2: 2,5-Diamino-6-(5-phospho-D-ribosylamino)pyrimidin-4(3H)-one => 5-Amino-6-(5'-phosphoribosylamino)uracil. 2,5-Diamino-6-(5-phospho-D-ribosylamino)pyrimidin-4(3H)-one + H2O <=> 5-Amino-6-(5'-phosphoribosylamino)uracil + Ammonia (R03459, EC 3.5.4.26). Catalysed by diaminohydroxyphosphoribosylaminopyrimidine deaminase / 5-amino-6-(5-phosphoribosylamino)uracil reductase: ribD (OVN18_02635).
Step 3: 5-Amino-6-(5'-phosphoribosylamino)uracil => 5-Amino-6-(5'-phospho-D-ribitylamino)uracil. 5-Amino-6-(5'-phospho-D-ribitylamino)uracil + NADP+ <=> 5-Amino-6-(5'-phosphoribosylamino)uracil + NADPH + H+ (R03458, EC 1.1.1.193). Catalysed by diaminohydroxyphosphoribosylaminopyrimidine deaminase / 5-amino-6-(5-phosphoribosylamino)uracil reductase: ribD.
Step 4: 5-Amino-6-(5'-phospho-D-ribitylamino)uracil => 5-Amino-6-(1-D-ribitylamino)uracil. 5-Amino-6-(5'-phospho-D-ribitylamino)uracil + H2O <=> 5-Amino-6-(1-D-ribitylamino)uracil + Orthophosphate (R07280, EC 3.1.3.104). Catalysed by 5-amino-6-(5-phospho-D-ribitylamino)uracil phosphatase: OVN18_05980.
Step 5: New starting compound: D-Ribulose 5-phosphate => L-3,4-Dihydroxybutan-2-one 4-phosphate. D-Ribulose 5-phosphate <=> L-3,4-Dihydroxybutan-2-one 4-phosphate + Formate (R07281, EC 4.1.99.12). Catalysed by 3,4-dihydroxy 2-butanone 4-phosphate synthase / GTP cyclohydrolase II: ribB.
Step 6: 5-Amino-6-(1-D-ribitylamino)uracil + L-3,4-Dihydroxybutan-2-one 4-phosphate => 6,7-Dimethyl-8-(D-ribityl)lumazine. 5-Amino-6-(1-D-ribitylamino)uracil + L-3,4-Dihydroxybutan-2-one 4-phosphate <=> 6,7-Dimethyl-8-(D-ribityl)lumazine + 2 H2O + Orthophosphate (R04457, EC 2.5.1.78). Catalysed by 6,7-dimethyl-8-ribityllumazine synthase: ribH (OVN18_02650).
Step 7: 6,7-Dimethyl-8-(D-ribityl)lumazine => Riboflavin. 2 6,7-Dimethyl-8-(D-ribityl)lumazine <=> Riboflavin + 5-Amino-6-(1-D-ribitylamino)uracil (R00066, EC 2.5.1.9). Catalysed by riboflavin synthase: OVN18_02640.
Step 8: Riboflavin => FMN. ATP + Riboflavin <=> ADP + FMN (R00549, EC 2.7.1.26). Catalysed by riboflavin kinase / FMN adenylyltransferase: OVN18_10885.
Step 9: FMN => FAD. ATP + FMN <=> Diphosphate + FAD (R00161, EC 2.7.7.2). Catalysed by riboflavin kinase / FMN adenylyltransferase: OVN18_10885.

## Reaction sequence 2
Step 1: UMP <=> UDP. ATP + UMP <=> ADP + UDP (R00158, EC 2.7.4.22). Catalysed by uridylate kinase: pyrH (OVN18_09025).
Step 2: UDP <=> UTP. ATP + UDP <=> ADP + UTP (R00156, EC 2.7.4.6). Catalysed by nucleoside-diphosphate kinase: ndk (OVN18_00915).
Step 3: UTP => CTP. ATP + UTP + Ammonia <=> ADP + Orthophosphate + CTP (R00571, EC 6.3.4.2). Catalysed by CTP synthase: OVN18_00170. Alternatively: ATP + UTP + L-Glutamine + H2O <=> ADP + Orthophosphate + CTP + L-Glutamate (R00573, EC 6.3.4.2). Catalysed by CTP synthase: OVN18_00170.
Step 4: CTP <=> CDP. ATP + CDP <=> ADP + CTP (R00570, EC 2.7.4.6). Catalysed by nucleoside-diphosphate kinase: ndk.

## Reaction sequence 3
Step 1: Pantothenate => D-4'-Phosphopantothenate. ATP + Pantothenate <=> ADP + D-4'-Phosphopantothenate (R03018, EC 2.7.1.33). Catalysed by type I pantothenate kinase: coaA (OVN18_06740).
Step 2: D-4'-Phosphopantothenate => (R)-4'-Phosphopantothenoyl-L-cysteine. CTP + D-4'-Phosphopantothenate + L-Cysteine <=> CMP + Diphosphate + (R)-4'-Phosphopantothenoyl-L-cysteine (R04231, EC 6.3.2.5). Catalysed by phosphopantothenoylcysteine decarboxylase / phosphopantothenate---cysteine ligase: coaBC (OVN18_11780).
Step 3: (R)-4'-Phosphopantothenoyl-L-cysteine => Pantetheine 4'-phosphate. (R)-4'-Phosphopantothenoyl-L-cysteine <=> Pantetheine 4'-phosphate + CO2 (R03269, EC 4.1.1.36). Catalysed by phosphopantothenoylcysteine decarboxylase / phosphopantothenate---cysteine ligase: coaBC.
Step 4: Pantetheine 4'-phosphate => Dephospho-CoA. ATP + Pantetheine 4'-phosphate <=> Diphosphate + Dephospho-CoA (R03035, EC 2.7.7.3). Catalysed by pantetheine-phosphate adenylyltransferase: coaD (OVN18_01270).
Step 5: Dephospho-CoA => CoA. ATP + Dephospho-CoA <=> ADP + CoA (R00130, EC 2.7.1.24). Catalysed by dephospho-CoA kinase: coaE (OVN18_11930).

## Reaction sequence 4
Step 1: IMP => N6-(1,2-Dicarboxyethyl)-AMP. GTP + IMP + L-Aspartate <=> GDP + Orthophosphate + N6-(1,2-Dicarboxyethyl)-AMP (R01135, EC 6.3.4.4). Catalysed by adenylosuccinate synthase: OVN18_04170.
Step 2: N6-(1,2-Dicarboxyethyl)-AMP => AMP. N6-(1,2-Dicarboxyethyl)-AMP <=> Fumarate + AMP (R01083, EC 4.3.2.2). Catalysed by adenylosuccinate lyase: purB (OVN18_04625).
Step 3: AMP => ADP. ATP + AMP <=> 2 ADP (R00127, EC 2.7.4.3). Catalysed by adenylate kinase: OVN18_06675.
Step 4: ADP => ATP. ATP + NDP <=> ADP + Nucleoside triphosphate (R00331, EC 2.7.4.6). Catalysed by nucleoside-diphosphate kinase: ndk.

## Reaction sequence 5
Step 1: Octanoyl-[acp] => [Lipoyl-carrier protein E2]-N6-octanoyl-L-lysine. Octanoyl-[acp] + Lipoyl-carrier protein E2 <=> [Lipoyl-carrier protein E2]-N6-octanoyl-L-lysine + Acyl-carrier protein (R12427, EC 2.3.1.181). Catalysed by lipoyl(octanoyl) transferase: lipB (OVN18_11335).
Step 2: [Lipoyl-carrier protein E2]-N6-octanoyl-L-lysine => Enzyme N6-(dihydrolipoyl)lysine. [Lipoyl-carrier protein E2]-N6-octanoyl-L-lysine + [Fe-S] cluster scaffold protein carrying a [4Fe-4S]2+ cluster + 2 S-Adenosyl-L-methionine + 2 Reduced [2Fe-2S] ferredoxin + 8 H+ <=> Enzyme N6-(dihydrolipoyl)lysine + [Fe-S] cluster scaffold protein + 2 Hydrogen sulfide + 4 Fe2+ + 2 L-Methionine + 2 5'-Deoxyadenosine + 2 Oxidized [2Fe-2S] ferredoxin (R12423, EC 2.8.1.8). Catalysed by lipoyl synthase: lipA (OVN18_11330).
Step 3: From the substrate of step 1: Octanoyl-[acp] => [Glycine cleavage system H]-N6-octanoyl-L-lysine. Octanoyl-[acp] + Glycine cleavage system H <=> [Glycine cleavage system H]-N6-octanoyl-L-lysine + Acyl-carrier protein (R12428, EC 2.3.1.181). Catalysed by lipoyl(octanoyl) transferase: lipB.
Step 4: [Glycine cleavage system H]-N6-octanoyl-L-lysine => Dihydrolipoylprotein. [Glycine cleavage system H]-N6-octanoyl-L-lysine + [Fe-S] cluster scaffold protein carrying a [4Fe-4S]2+ cluster + 2 S-Adenosyl-L-methionine + 2 Reduced [2Fe-2S] ferredoxin + 8 H+ <=> Dihydrolipoylprotein + [Fe-S] cluster scaffold protein + 2 Hydrogen sulfide + 4 Fe2+ + 2 L-Methionine + 2 5'-Deoxyadenosine + 2 Oxidized [2Fe-2S] ferredoxin (R12424, EC 2.8.1.8). Catalysed by lipoyl synthase: lipA.

## Reaction sequence 6 (genes listed for only part of it)
Step 1: L-Glutamate => L-Glutamyl-tRNA(Glu). tRNA(Glu) + L-Glutamate + ATP <=> L-Glutamyl-tRNA(Glu) + Diphosphate + AMP (R05578, EC 6.1.1.17). Catalysed by glutamyl-tRNA synthetase: gltX (OVN18_01690).
Step 2: L-Glutamyl-tRNA(Glu) => (S)-4-Amino-5-oxopentanoate. L-Glutamyl-tRNA(Glu) + NADPH + H+ <=> (S)-4-Amino-5-oxopentanoate + tRNA(Glu) + NADP+ (R04109, EC 1.2.1.70). Catalysed by glutamyl-tRNA reductase: OVN18_05150.
Step 3: (S)-4-Amino-5-oxopentanoate => 5-Aminolevulinate. 5-Aminolevulinate <=> (S)-4-Amino-5-oxopentanoate (R02272, EC 5.4.3.8). Catalysed by glutamate-1-semialdehyde 2,1-aminomutase: OVN18_05185, OVN18_08120.
Step 4: 5-Aminolevulinate => Porphobilinogen. 2 5-Aminolevulinate <=> Porphobilinogen + 2 H2O (R00036, EC 4.2.1.24). Catalysed by porphobilinogen synthase: hemB (OVN18_05180).
Step 5: Porphobilinogen => Hydroxymethylbilane. 4 Porphobilinogen + H2O <=> Hydroxymethylbilane + 4 Ammonia (R00084, EC 2.5.1.61). Catalysed by hydroxymethylbilane synthase: hemC (OVN18_05175).
Step 6: Hydroxymethylbilane => Uroporphyrinogen III. Reaction R03165. No gene is listed for this step.
Step 7: Uroporphyrinogen III => Coproporphyrinogen III. Uroporphyrinogen III <=> Coproporphyrinogen III + 4 CO2 (R03197, EC 4.1.1.37). Catalysed by uroporphyrinogen decarboxylase: hemE (OVN18_05155).
Step 8: Coproporphyrinogen III => Protoporphyrinogen IX. Reaction R03220 or R06895. No gene is listed for this step.
Step 9: Protoporphyrinogen IX => Protoporphyrin. Protoporphyrinogen IX + 3 Oxygen <=> Protoporphyrin + 3 Hydrogen peroxide (R03222, EC 1.3.3.4). Catalysed by protoporphyrinogen/coproporphyrinogen III oxidase: OVN18_05160.
Step 10: Protoporphyrin => Heme. Protoporphyrin + Fe2+ <=> Heme + 2 H+ (R00310, EC 4.98.1.1). Catalysed by protoporphyrin/coproporphyrin ferrochelatase: OVN18_05170.

## Reaction sequence 7 (genes listed for only part of it)
Step 1: L-Glutamyl-tRNA(Glu) => (S)-4-Amino-5-oxopentanoate. Reaction R04109 (OVN18_05150), as in step 2 of reaction sequence 6.
Step 2: (S)-4-Amino-5-oxopentanoate => 5-Aminolevulinate. Reaction R02272 (OVN18_05185, OVN18_08120), as in step 3 of reaction sequence 6.
Step 3: 5-Aminolevulinate => Porphobilinogen. Reaction R00036 (hemB), as in step 4 of reaction sequence 6.
Step 4: Porphobilinogen => Hydroxymethylbilane. Reaction R00084 (hemC), as in step 5 of reaction sequence 6.
Step 5: Hydroxymethylbilane => Uroporphyrinogen III. Reaction R03165. No gene is listed for this step.
Step 6: Uroporphyrinogen III => Coproporphyrinogen III. Reaction R03197 (hemE), as in step 7 of reaction sequence 6.
Step 7: Coproporphyrinogen III => Coproporphyrin III. Coproporphyrinogen III + 3 Oxygen <=> Coproporphyrin III + 3 Hydrogen peroxide (R04178, EC 1.3.3.15). Catalysed by protoporphyrinogen/coproporphyrinogen III oxidase: OVN18_05160.
Step 8: Coproporphyrin III => Fe-coproporphyrin III. Fe-coproporphyrin III + 2 H+ <=> Coproporphyrin III + Fe2+ (R11329, EC 4.99.1.9). Catalysed by protoporphyrin/coproporphyrin ferrochelatase: OVN18_05170.
Step 9: Fe-coproporphyrin III => Heme. Reaction R11522. No gene is listed for this step.

## Reaction sequence 8
Step 1: L-Glutamine => Carbamoyl phosphate. 2 ATP + L-Glutamine + HCO3- + H2O <=> 2 ADP + Orthophosphate + L-Glutamate + Carbamoyl phosphate (R00575, EC 6.3.5.5). Catalysed by carbamoyl-phosphate synthase large subunit: carB (OVN18_11760); carbamoyl-phosphate synthase small subunit: carA (OVN18_11755).
Step 2: Carbamoyl phosphate => N-Carbamoyl-L-aspartate. Carbamoyl phosphate + L-Aspartate <=> Orthophosphate + N-Carbamoyl-L-aspartate (R01397, EC 2.1.3.2). Catalysed by aspartate carbamoyltransferase catalytic subunit: OVN18_11740.
Step 3: N-Carbamoyl-L-aspartate => (S)-Dihydroorotate. (S)-Dihydroorotate + H2O <=> N-Carbamoyl-L-aspartate (R01993, EC 3.5.2.3). Catalysed by dihydroorotase: OVN18_11745.
Step 4: (S)-Dihydroorotate => Orotate. (S)-Dihydroorotate + Quinone <=> Orotate + Hydroquinone (R01868, EC 1.3.5.2). Catalysed by dihydroorotate dehydrogenase: OVN18_12550.
Step 5: Orotate + 5-Phospho-alpha-D-ribose 1-diphosphate => Orotidine 5'-phosphate. Orotidine 5'-phosphate + Diphosphate <=> Orotate + 5-Phospho-alpha-D-ribose 1-diphosphate (R01870, EC 2.4.2.10). Catalysed by orotate phosphoribosyltransferase: pyrE (OVN18_04230).
Step 6: Orotidine 5'-phosphate => UMP. Orotidine 5'-phosphate <=> UMP + CO2 (R00965, EC 4.1.1.23). Catalysed by orotidine-5'-phosphate decarboxylase: pyrF (OVN18_11765).

## Reaction sequence 9 (genes listed for only part of it)
Step 1: Chorismate <=> Isochorismate. Reaction R01717. No gene is listed for this step.
Step 2: Isochorismate => 2-Succinyl-5-enolpyruvyl-6-hydroxy-3-cyclohexene-1-carboxylate. Isochorismate + 2-Oxoglutarate <=> 2-Succinyl-5-enolpyruvyl-6-hydroxy-3-cyclohexene-1-carboxylate + CO2 (R08165, EC 2.2.1.9). Catalysed by 2-succinyl-5-enolpyruvyl-6-hydroxy-3-cyclohexene-1-carboxylate synthase: menD (OVN18_03375).
Step 3: 2-Succinyl-5-enolpyruvyl-6-hydroxy-3-cyclohexene-1-carboxylate => (1R,6R)-6-Hydroxy-2-succinylcyclohexa-2,4-diene-1-carboxylate. Reaction R08166. No gene is listed for this step.
Step 4: (1R,6R)-6-Hydroxy-2-succinylcyclohexa-2,4-diene-1-carboxylate => 2-Succinylbenzoate. 2-Succinylbenzoate + H2O <=> (1R,6R)-6-Hydroxy-2-succinylcyclohexa-2,4-diene-1-carboxylate (R04031, EC 4.2.1.113). Catalysed by o-succinylbenzoate synthase: OVN18_03435.
Step 5: 2-Succinylbenzoate => 2-Succinylbenzoyl-CoA. ATP + 2-Succinylbenzoate + CoA <=> AMP + Diphosphate + 2-Succinylbenzoyl-CoA (R04030, EC 6.2.1.26). Catalysed by o-succinylbenzoate---CoA ligase: OVN18_03415.
Step 6: 2-Succinylbenzoyl-CoA => 1,4-Dihydroxy-2-naphthoyl-CoA. 2-Succinylbenzoyl-CoA <=> 1,4-Dihydroxy-2-naphthoyl-CoA + H2O (R07263, EC 4.1.3.36). Catalysed by naphthoate synthase: OVN18_03430.
Step 7: 1,4-Dihydroxy-2-naphthoyl-CoA => 1,4-Dihydroxy-2-naphthoate. Reaction R07262. No gene is listed for this step.
Step 8: 1,4-Dihydroxy-2-naphthoate + all-trans-Polyprenyl diphosphate => Demethylmenaquinol. all-trans-Polyprenyl diphosphate + 1,4-Dihydroxy-2-naphthoate <=> Demethylmenaquinol + Diphosphate + CO2 (R10757, EC 2.5.1.74). Catalysed by 1,4-dihydroxy-2-naphthoate polyprenyltransferase: OVN18_03410.
Step 9: Demethylmenaquinol => Menaquinol. Demethylmenaquinol + S-Adenosyl-L-methionine <=> Menaquinol + S-Adenosyl-L-homocysteine (R09736, EC 2.1.1.163). Catalysed by demethylmenaquinone methyltransferase / 2-methoxy-6-polyprenyl-1,4-benzoquinol methylase: OVN18_03355.

## Reaction sequence 10 (genes listed for only part of it)
Step 1: L-Aspartate => Iminoaspartate. Reaction R00481 or R07410 or R07407. No gene is listed for this step.
Step 2: Iminoaspartate => Quinolinate. Quinolinate + 2 H2O + Orthophosphate <=> Iminoaspartate + Glycerone phosphate (R04292, EC 2.5.1.72). Catalysed by quinolinate synthase: nadA (OVN18_11035).
Step 3: Quinolinate => Nicotinate D-ribonucleotide. Nicotinate D-ribonucleotide + Diphosphate + CO2 <=> Quinolinate + 5-Phospho-alpha-D-ribose 1-diphosphate (R03348, EC 2.4.2.19). Catalysed by nicotinate-nucleotide pyrophosphorylase (carboxylating): nadC (OVN18_11045).
Step 4: Nicotinate D-ribonucleotide => Deamino-NAD+. ATP + Nicotinate D-ribonucleotide <=> Diphosphate + Deamino-NAD+ (R03005, EC 2.7.7.18). Catalysed by nicotinate-nucleotide adenylyltransferase: nadD (OVN18_00855).
Step 5: Deamino-NAD+ => NAD+. ATP + Deamino-NAD+ + L-Glutamine + H2O <=> AMP + Diphosphate + NAD+ + L-Glutamate (R00257, EC 6.3.5.1). Catalysed by NAD+ synthase (glutamine-hydrolysing): OVN18_11310.

## Reaction sequence 11 (genes listed for only part of it)
Step 1: L-Valine <=> 3-Methyl-2-oxobutanoic acid. L-Valine + 2-Oxoglutarate <=> 3-Methyl-2-oxobutanoic acid + L-Glutamate (R01214, EC 2.6.1.42). Catalysed by branched-chain amino acid aminotransferase: OVN18_01840.
Step 2: 3-Methyl-2-oxobutanoic acid => 2-Dehydropantoate. 5,10-Methylenetetrahydrofolate + 3-Methyl-2-oxobutanoic acid + H2O <=> Tetrahydrofolate + 2-Dehydropantoate (R01226, EC 2.1.2.11). Catalysed by 3-methyl-2-oxobutanoate hydroxymethyltransferase: panB (OVN18_11305).
Step 3: 2-Dehydropantoate => (R)-Pantoate. (R)-Pantoate + NADP+ <=> 2-Dehydropantoate + NADPH + H+ (R02472, EC 1.1.1.169). Catalysed by 2-dehydropantoate 2-reductase: OVN18_10920.
Step 4: New starting compound: L-Aspartate => beta-Alanine. Reaction R00489. No gene is listed for this step.
Step 5: (R)-Pantoate + beta-Alanine => Pantothenate. ATP + (R)-Pantoate + beta-Alanine <=> AMP + Diphosphate + Pantothenate (R02473, EC 6.3.2.1). Catalysed by pantoate--beta-alanine ligase: panC (OVN18_03705).

## Reaction sequence 12 (genes listed for only part of it)
Step 1: GTP => (8S)-3',8-Cyclo-7,8-dihydroguanosine 5'-triphosphate. GTP + S-Adenosyl-L-methionine + Reduced acceptor <=> (8S)-3',8-Cyclo-7,8-dihydroguanosine 5'-triphosphate + 5'-Deoxyadenosine + L-Methionine + Acceptor (R09394, EC 4.1.99.22). Catalysed by GTP 3',8-cyclase: moaA (OVN18_01920).
Step 2: (8S)-3',8-Cyclo-7,8-dihydroguanosine 5'-triphosphate => Precursor Z. (8S)-3',8-Cyclo-7,8-dihydroguanosine 5'-triphosphate + H2O <=> Precursor Z + Diphosphate (R11372, EC 4.6.1.17). Catalysed by cyclic pyranopterin monophosphate synthase: moaCB (OVN18_01905).
Step 3: Precursor Z => Molybdopterin. Precursor Z + 2 Thiocarboxy-[sulfur-carrier protein] <=> Molybdopterin + 2 Sulfur-carrier protein (R09395, EC 2.8.1.12). Catalysed by molybdopterin synthase catalytic subunit: OVN18_01910.
Step 4: Molybdopterin => Adenylated molybdopterin. Reaction R09726. No gene is listed for this step.
Step 5: Adenylated molybdopterin => Molybdoenzyme molybdenum cofactor. Adenylated molybdopterin + Molybdate <=> Molybdoenzyme molybdenum cofactor + AMP + H2O (R09735, EC 2.10.1.1). Catalysed by molybdopterin molybdotransferase: OVN18_01900.

## Reaction sequence 13 (genes listed for only part of it)
Step 1: Tetrahydrofolate => 5,10-Methylenetetrahydrofolate. 5,10-Methylenetetrahydrofolate + Glycine + H2O <=> Tetrahydrofolate + L-Serine (R00945, EC 2.1.2.1). Catalysed by glycine hydroxymethyltransferase: OVN18_07035.
Step 2: 5,10-Methylenetetrahydrofolate <=> 5,10-Methenyltetrahydrofolate. 5,10-Methylenetetrahydrofolate + NADP+ <=> 5,10-Methenyltetrahydrofolate + NADPH (R01220, EC 1.5.1.5). Catalysed by methylenetetrahydrofolate dehydrogenase (NADP+) / methenyltetrahydrofolate cyclohydrolase: OVN18_07040.
Step 3: 5,10-Methenyltetrahydrofolate <=> 10-Formyltetrahydrofolate. 5,10-Methenyltetrahydrofolate + H2O <=> 10-Formyltetrahydrofolate + H+ (R01655, EC 3.5.4.9). Catalysed by methylenetetrahydrofolate dehydrogenase (NADP+) / methenyltetrahydrofolate cyclohydrolase: OVN18_07040.
Step 4: 10-Formyltetrahydrofolate => Tetrahydrofolate. Reaction R00943. No gene is listed for this step.

## Further reactions
- Malonyl-[acp] methyl ester => 3-Ketoglutaryl-[acp] methyl ester. Malonyl-[acp] methyl ester + Malonyl-[acyl-carrier protein] <=> 3-Ketoglutaryl-[acp] methyl ester + CO2 + Acyl-carrier protein (R10115, EC 2.3.1.179). Catalysed by 3-oxoacyl-[acyl-carrier-protein] synthase II: OVN18_11195.
- 3-Ketoglutaryl-[acp] methyl ester => 3-Hydroxyglutaryl-[acp] methyl ester. 3-Ketoglutaryl-[acp] methyl ester + NADPH + H+ <=> 3-Hydroxyglutaryl-[acp] methyl ester + NADP+ (R10116, EC 1.1.1.100). Catalysed by 3-oxoacyl-[acyl-carrier protein] reductase: OVN18_05035, OVN18_08485, fabG (OVN18_12080).
- Glutaryl-[acp] methyl ester => 3-Ketopimeloyl-[acp] methyl ester. Glutaryl-[acp] methyl ester + Malonyl-[acyl-carrier protein] <=> 3-Ketopimeloyl-[acp] methyl ester + CO2 + Acyl-carrier protein (R10119, EC 2.3.1.179). Catalysed by 3-oxoacyl-[acyl-carrier-protein] synthase II: OVN18_11195.
- 3-Ketopimeloyl-[acp] methyl ester => 3-Hydroxypimeloyl-[acp] methyl ester. 3-Ketopimeloyl-[acp] methyl ester + NADPH + H+ <=> 3-Hydroxypimeloyl-[acp] methyl ester + NADP+ (R10120, EC 1.1.1.100). Catalysed by 3-oxoacyl-[acyl-carrier protein] reductase: OVN18_05035, OVN18_08485, fabG.
- Thiamin monophosphate => Thiamin diphosphate. ATP + Thiamin monophosphate <=> ADP + Thiamin diphosphate (R00617, EC 2.7.4.16). Catalysed by thiamine-monophosphate kinase: thiL (OVN18_01300).
- 2-Methoxy-6-all-trans-polyprenyl-1,4-benzoquinol => 5-Methoxy-2-methyl-3-(all-trans-polyprenyl)benzene-1,4-diol. S-Adenosyl-L-methionine + 2-Methoxy-6-all-trans-polyprenyl-1,4-benzoquinol <=> S-Adenosyl-L-homocysteine + 5-Methoxy-2-methyl-3-(all-trans-polyprenyl)benzene-1,4-diol (R09737, EC 2.1.1.201). Catalysed by demethylmenaquinone methyltransferase / 2-methoxy-6-polyprenyl-1,4-benzoquinol methylase: OVN18_03355.
- 3-Hydroxy-L-kynurenine => 3-Hydroxyanthranilate. 3-Hydroxy-L-kynurenine + H2O <=> 3-Hydroxyanthranilate + L-Alanine (R02668, EC 3.7.1.3). Catalysed by kynureninase: OVN18_05385.
- D-Fructose 6-phosphate => D-Mannose 6-phosphate. D-Mannose 6-phosphate <=> D-Fructose 6-phosphate (R00772, EC 5.3.1.8). Catalysed by mannose-6-phosphate isomerase: manA (OVN18_02240).
- 7,8-Dihydroneopterin => 6-(Hydroxymethyl)-7,8-dihydropterin. 7,8-Dihydroneopterin <=> Glycolaldehyde + 6-(Hydroxymethyl)-7,8-dihydropterin (R03504, EC 4.1.2.25). Catalysed by 7,8-dihydroneopterin aldolase/epimerase/oxygenase: folB (OVN18_03735).
- 6-(Hydroxymethyl)-7,8-dihydropterin => Dihydropteroate. 6-(Hydroxymethyl)-7,8-dihydropterin + 4-Aminobenzoate <=> Dihydropteroate + H2O (R03066, EC 2.5.1.15). Catalysed by dihydropteroate synthase: folP (OVN18_03740).
- 6-Hydroxymethyl-7,8-dihydropterin diphosphate => Dihydropteroate. 6-Hydroxymethyl-7,8-dihydropterin diphosphate + 4-Aminobenzoate <=> Diphosphate + Dihydropteroate (R03067, EC 2.5.1.15). Catalysed by dihydropteroate synthase: folP.
- Dihydropteroate => Dihydrofolate. ATP + Dihydropteroate + L-Glutamate <=> ADP + Orthophosphate + Dihydrofolate (R02237, EC 6.3.2.12, 6.3.2.17). Catalysed by dihydrofolate synthase / folylpolyglutamate synthase: OVN18_00925.
- D-Glucose 1-phosphate => UDP-glucose. UTP + D-Glucose 1-phosphate <=> Diphosphate + UDP-glucose (R00289, EC 2.7.7.9). Catalysed by UTP--glucose-1-phosphate uridylyltransferase: galU (OVN18_07640).
- UDP-glucose => UDP-glucuronate. UDP-glucose + H2O + 2 NAD+ <=> UDP-glucuronate + 2 NADH + 2 H+ (R00286, EC 1.1.1.22). Catalysed by UDPglucose 6-dehydrogenase: OVN18_02385.
- 2-Oxo-3-hydroxy-4-phosphobutanoate <=> O-Phospho-4-hydroxy-L-threonine. O-Phospho-4-hydroxy-L-threonine + 2-Oxoglutarate <=> 2-Oxo-3-hydroxy-4-phosphobutanoate + L-Glutamate (R05085, EC 2.6.1.52). Catalysed by phosphoserine aminotransferase: serC (OVN18_07265).
- Pyridoxine phosphate => Pyridoxal phosphate. Pyridoxine phosphate + Oxygen <=> Hydrogen peroxide + Pyridoxal phosphate (R00278, EC 1.4.3.5). Catalysed by pyridoxamine 5'-phosphate oxidase: pdxH (OVN18_00820), OVN18_10075.
- (2S)-2-Phospholactate => (2S)-Lactyl-2-diphospho-5'-guanosine. (2S)-2-Phospholactate + GTP <=> (2S)-Lactyl-2-diphospho-5'-guanosine + Diphosphate (R09397, EC 2.7.7.68). Catalysed by 2-phospho-L-lactate/phosphoenolpyruvate guanylyltransferase: cofC (OVN18_01225).
- (2S)-Lactyl-2-diphospho-5'-guanosine + 7,8-Didemethyl-8-hydroxy-5-deazariboflavin => Coenzyme F420-0. 7,8-Didemethyl-8-hydroxy-5-deazariboflavin + (2S)-Lactyl-2-diphospho-5'-guanosine <=> Coenzyme F420-0 + GMP (R09398, EC 2.7.8.28). Catalysed by LPPG:FO 2-phospho-L-lactate transferase: cofD (OVN18_01210).
- 3-Aminopropanal => beta-Alanine. 3-Aminopropanal + NAD+ + H2O <=> beta-Alanine + NADH + H+ (R00904, EC 1.2.1.3). Catalysed by aldehyde dehydrogenase (NAD+): OVN18_10910.
- D-Ribose 5-phosphate + D-Glyceraldehyde 3-phosphate + L-Glutamine => Pyridoxal phosphate. D-Ribose 5-phosphate + D-Glyceraldehyde 3-phosphate + L-Glutamine <=> Pyridoxal phosphate + L-Glutamate + 3 H2O + Orthophosphate (R10089, EC 4.3.3.6). Catalysed by pyridoxal 5'-phosphate synthase pdxS subunit: pdxS (OVN18_11580); pyridoxal 5'-phosphate synthase pdxT subunit: pdxT (OVN18_11585).
- Chorismate => 4-Amino-4-deoxychorismate. Chorismate + L-Glutamine <=> 4-Amino-4-deoxychorismate + L-Glutamate (R01716, EC 2.6.1.85). Catalysed by para-aminobenzoate synthetase component II: OVN18_04810; para-aminobenzoate synthetase: OVN18_10840.
- 4-Amino-4-deoxychorismate => 4-Aminobenzoate. 4-Amino-4-deoxychorismate <=> 4-Aminobenzoate + Pyruvate (R05553, EC 4.1.3.38). Catalysed by 4-amino-4-deoxychorismate lyase: OVN18_10640.
- Phylloquinone => Phylloquinol. Phylloquinone + NADH + H+ <=> Phylloquinol + NAD+ (R03816, EC 1.6.5.2). Catalysed by NAD(P)H dehydrogenase (quinone): OVN18_09935.
- Heme => Heme O. Heme + H2O + trans,trans-Farnesyl diphosphate <=> Heme O + Diphosphate (R07411, EC 2.5.1.141). Catalysed by heme o synthase: OVN18_12020.
- Heme O => Heme A. Heme O + H2O + 2 Acceptor <=> Heme A + 2 Reduced acceptor (R07412, EC 1.17.99.9). Catalysed by heme a synthase: OVN18_12025.
- GTP => 7,8-Dihydroneopterin 3'-triphosphate. GTP + H2O <=> 7,8-Dihydroneopterin 3'-triphosphate + Formate (R00424, EC 3.5.4.16). Catalysed by GTP cyclohydrolase IA: OVN18_03745.
- Menaquinone => Menaquinol. Menaquinone + H+ + NADH <=> Menaquinol + NAD+ (R02964, EC 1.6.5.2). Catalysed by NAD(P)H dehydrogenase (quinone): OVN18_09935.
- NAD+ => NADP+. ATP + NAD+ <=> ADP + NADP+ (R00104, EC 2.7.1.23). Catalysed by NAD+ kinase: OVN18_00185.
- Tetrahydrofolate <=> THF-L-glutamate. ATP + Tetrahydrofolate + L-Glutamate <=> ADP + Orthophosphate + THF-L-glutamate (R00942, EC 6.3.2.17). Catalysed by dihydrofolate synthase / folylpolyglutamate synthase: OVN18_00925.
- Enzyme N6-(dihydrolipoyl)lysine <=> Enzyme N6-(lipoyl)lysine. Enzyme N6-(dihydrolipoyl)lysine + NAD+ <=> Enzyme N6-(lipoyl)lysine + NADH + H+ (R07618, EC 1.8.1.4). Catalysed by dihydrolipoyl dehydrogenase: lpdA (OVN18_11360).
- L-Methionine => S-Adenosyl-L-methionine. Orthophosphate + Diphosphate + S-Adenosyl-L-methionine <=> ATP + L-Methionine + H2O (R00177, EC 2.5.1.6). Catalysed by S-adenosylmethionine synthetase: metK (OVN18_11785).
- Nicotinamide => Nicotinate. Nicotinamide + H2O <=> Nicotinate + Ammonia (R01268, EC 3.5.1.19). Catalysed by nicotinamidase/pyrazinamidase: OVN18_02680.
- Nicotinate => Nicotinate D-ribonucleotide. Nicotinate D-ribonucleotide + Diphosphate + ADP + Orthophosphate <=> Nicotinate + 5-Phospho-alpha-D-ribose 1-diphosphate + ATP + H2O + H+ (R01724, EC 6.3.4.21). Catalysed by nicotinate phosphoribosyltransferase: OVN18_01115.
- L-Cysteine => [Enzyme]-S-sulfanylcysteine. [Enzyme]-cysteine + L-Cysteine <=> [Enzyme]-S-sulfanylcysteine + L-Alanine (R07460, EC 2.8.1.7). Catalysed by cysteine desulfurase: OVN18_09115, OVN18_11050.
- Octanoic acid => [Lipoyl-carrier protein E2]-N6-octanoyl-L-lysine. ATP + Octanoic acid + Lipoyl-carrier protein E2 <=> [Lipoyl-carrier protein E2]-N6-octanoyl-L-lysine + AMP + Diphosphate (R12429, EC 6.3.1.20). Catalysed by lipoate---protein ligase: OVN18_05770.
- THF-polyglutamate <=> THF-polyglutamate. ATP + THF-polyglutamate(n) + L-Glutamate <=> ADP + Orthophosphate + THF-polyglutamate(n+1) (R04241, EC 6.3.2.17). Catalysed by dihydrofolate synthase / folylpolyglutamate synthase: OVN18_00925.

## Other genes on the map
- folK (OVN18_03730): 2-amino-4-hydroxy-6-hydroxymethyldihydropteridine diphosphokinase [K00950; EC 2.7.6.3]

The pathway described above: Biosynthesis of cofactors - Microcella daejeonensis
KEGG pathway mdb01240
Class: Pathway map

## Modules complete in this genome
- Riboflavin biosynthesis, plants and bacteria, GTP => riboflavin/FMN/FAD (M00125)
- Adenine ribonucleotide biosynthesis, IMP => ADP,ATP (M00049)
- Pyrimidine ribonucleotide biosynthesis, UMP => UDP/UTP,CDP/CTP (M00052)
- Coenzyme A biosynthesis, pantothenate => CoA (M00120)
- Lipoic acid biosynthesis, plants and bacteria, octanoyl-ACP => dihydrolipoyl-E2/H (M00881)
- Pyridoxal phosphate biosynthesis, R5P + glyceraldehyde-3P + glutamine => pyridoxal-P (M00916)
